Cardiolipin Biosynthesis CL(10:0/i-19:0/i-20:0/22:0) (PW183954)

Organism: Homo sapiens
Category: Metabolic

Description
Cardiolipin (CL) is an important component of the inner mitochondrial membrane where it constitutes about 20% of the total lipid composition. It is essential for the optimal function of numerous enzymes that are involved in mitochondrial energy metabolism (Wikipedia). Cardiolipin biosynthesis occurs mainly in the mitochondria, but there also exists an alternative synthesis route for CDP-diacylglycerol that takes place in the endoplasmic reticulum. This second route may supplement this pathway. All membrane-localized enzymes are coloured dark green in the image. First, dihydroxyacetone phosphate (or glycerone phosphate) from glycolysis is used by the cytosolic enzyme glycerol-3-phosphate dehydrogenase [NAD(+)] to synthesize sn-glycerol 3-phosphate. Second, the mitochondrial outer membrane enzyme glycerol-3-phosphate acyltransferase esterifies an acyl-group to the sn-1 position of sn-glycerol 3-phosphate to form 1-acyl-sn-glycerol 3-phosphate (lysophosphatidic acid or LPA). Third, the enzyme 1-acyl-sn-glycerol-3-phosphate acyltransferase converts LPA into phosphatidic acid (PA or 1,2-diacyl-sn-glycerol 3-phosphate) by esterifying an acyl-group to the sn-2 position of the glycerol backbone. PA is then transferred to the inner mitochondrial membrane to continue cardiolipin synthesis. Fourth, magnesium-dependent phosphatidate cytidylyltransferase catalyzes the conversion of PA into CDP-diacylglycerol. Fifth, CDP-diacylglycerol--glycerol-3-phosphate 3-phosphatidyltransferase synthesizes phosphatidylglycerophosphate (PGP). Sixth, phosphatidylglycerophosphatase and protein-tyrosine phosphatase dephosphorylates PGP to form phosphatidylglycerol (PG). Last, cardiolipin synthase catalyzes the synthesis of cardiolipin by transferring a phosphatidyl group from a second CDP-diacylglycerol to PG. It requires a divalent metal cation cofactor.

References
PMID 16678169, PMID 21173190, PMID 22409430, PMID 18238778